Generic genome-scale metabolic model of Homo sapiens (lalith747/se23ucab012-imat-metabolic-pipeline): Glutathione metabolism
Organism: Homo sapiens
17 reactions and 32 genes.

1. S-(hydroxymethyl)glutathione dehydrogenase, EC 1.1.1.284
   formylglutathione + H+ + NADH ⇌ hydroxymethylglutathione + NAD+  (cytosol)
   Genes: ADH5
   Evidence: PMID 18288723

2. S-Formylglutathione hydrolase, EC 3.1.2.12
   formylglutathione + H2O → formate + GSH + H+  (cytosol)
   Genes: ESD
   Evidence: PMID 18288723

3. glutathione:hydrogen-peroxide oxidoreductase, EC 1.11.1.9, 1.11.1.24, 1.11.1.25, 1.11.1.26, 1.11.1.27, 1.11.1.28, 1.11.1.29
   2 GSH + H2O2 → GSSG + 2 H2O  (cytosol)
   Genes: GPX7 or PRDX1 or PRDX6 or PRDX5 or GPX8 or PRDX3 or GPX4 or PRDX2 or GPX2 or GPX6 or GPX3 or GPX5 or GPX1
   Evidence: PMID 12427732, 2229017, 25178, 28781, 4209402, 6882790, 7437054

4. glutathione:NAD+ oxidoreductase, EC 1.8.1.7
   GSSG + H+ + NADH → 2 GSH + NAD+  (cytosol)
   Genes: GSR
   Evidence: PMID 10781871, 12821209, 237878, 31912, 4380255, 8981046, 9621574

5. glutathione gamma-glutamylaminopeptidase, EC 2.3.2.2, 3.4.11.4
   GSH + H2O → cys-gly + glutamate  (cytosol)
   Genes: GGT5 or GGT1 or GGTLC2 or GGT7 or GGT6 or GGTLC3
   Evidence: PMID 1968061, 3511062

6. L-cysteinylglycine dipeptidase, EC 3.4.11.1, 3.4.11.2
   cys-gly + H2O → cysteine + glycine  (cytosol)
   Genes: LAP3 or NPEPPS or ANPEP
   Evidence: PMID 16189153, 9751082

7. L-glutamate:L-cysteine gamma-ligase (ADP-forming), EC 6.3.2.2
   ATP + cysteine + glutamate → ADP + gamma-glutamyl-cysteine + H+ + Pi  (cytosol)
   Genes: GCLC and GCLM
   Evidence: PMID 10218110, 10978506

8. gamma-L-glutamyl-L-cysteine:glycine ligase (ADP-forming), EC 6.3.2.3
   ATP + gamma-glutamyl-cysteine + glycine → ADP + GSH + H+ + Pi  (cytosol)
   Genes: GSS
   Evidence: PMID 10978506, 11080313, 2888673

9. gamma-glutamyltransferase (alanine), EC 2.3.2.2
   alanine [cytosol] + GSH [cytosol] → (5-L-glutamyl)-L-amino acid [extracellular] + cys-gly [extracellular]
   Genes: GGT5 or GGT1 or GGTLC2 or GGT7 or GGTLC1 or GGT6

10. gamma-glutamylcyclotransferase ((5-L-glutamyl)-L-amino acid), EC 4.3.2.9
   (5-L-glutamyl)-L-amino acid [extracellular] → 5-oxoproline [cytosol] + alanine [cytosol]
   Genes: GGCT or GGACT

11. 5-oxo-L-proline amidohydrolase (ATP-hydrolysing), EC 3.5.2.9
   5-oxoproline + ATP + 2 H2O → ADP + glutamate + H+ + Pi  (cytosol)
   Genes: OPLAH
   Evidence: PMID 10078874, 9516961

12. L-cysteinylglycine dipeptidase, EC 3.4.11.1, 3.4.11.2
   cys-gly + H2O → cysteine + glycine  (extracellular)
   Genes: LAP3 or NPEPPS or ANPEP
   Evidence: PMID 16189153, 9751082

13. gamma-glutamylcyclotransferase (gamma-glutamyl-cysteine), EC 4.3.2.9
   gamma-glutamyl-cysteine → 5-oxoproline + cysteine  (cytosol)
   Genes: GGCT or GGACT
   Evidence: PMID 6137189

14. glutathione:hydrogen-peroxide oxidoreductase, EC 1.11.1.9, 1.11.1.24, 1.11.1.25, 1.11.1.26, 1.11.1.27, 1.11.1.28, 1.11.1.29
   2 GSH + H2O2 → GSSG + 2 H2O  (extracellular)
   Genes: GPX7 or PRDX1 or PRDX6 or PRDX5 or GPX8 or GPX4 or PRDX2 or GPX2 or GPX6 or GPX3 or GPX5 or GPX1
   Evidence: PMID 12427732, 2229017, 25178, 28781, 4209402, 6882790, 7437054

15. glutathione gamma-glutamylaminopeptidase, EC 2.3.2.2, 3.4.11.4
   GSH + H2O → cys-gly + glutamate  (extracellular)
   Genes: GGT5 or GGT1 or GGTLC2 or GGT7 or GGT6 or GGTLC3
   Evidence: PMID 1968061, 3511062

16. glutathione:NAD+ oxidoreductase, EC 1.8.1.7
   GSSG + H+ + NADH → 2 GSH + NAD+  (mitochondria)
   Genes: GSR
   Evidence: PMID 10781871, 12821209, 237878, 31912, 4380255, 8981046, 9621574

17. glutathione:hydrogen-peroxide oxidoreductase, EC 1.11.1.9, 1.11.1.24, 1.11.1.25, 1.11.1.26, 1.11.1.27, 1.11.1.28, 1.11.1.29
   2 GSH + H2O2 → GSSG + 2 H2O  (mitochondria)
   Genes: GPX7 or PRDX1 or PRDX6 or PRDX5 or GPX8 or PRDX3 or GPX4 or PRDX2 or GPX2 or GPX6 or GPX3 or GPX5 or GPX1
   Evidence: PMID 12427732, 2229017, 25178, 28781, 4209402, 6882790, 7437054

Genes: GSR, OPLAH, ADH5, ESD, GPX7, PRDX1, PRDX6, PRDX5, GPX8, PRDX3, GPX4, PRDX2, GPX2, GPX6, GPX3, GPX5, GPX1, GGT5, GGT1, GGTLC2, GGT7, GGT6, GGTLC3, GCLC, GCLM, GSS, LAP3, NPEPPS, ANPEP, GGCT, GGACT, GGTLC1